Fatty acid elongation in an organism or community that the file does not name
Subsystem of Model Exported from COBRA Toolbox (mfondi/CDKL5_recombinant_production), a genome-scale metabolic model of an organism or community that the file does not name. It holds 18 reactions and 12 genes.
The model file names no subsystems; reactions are grouped by the subsystem or pathway that their identifiers have in BiGG, VMH, KEGG or MetaCyc, so a group may be only a fragment of its pathway.

1. Hexanoyl-CoA:acetyl-CoA C-acyltransferase (rxn03248), EC 2.3.1.16
   Acetyl-CoA + Hexanoyl-CoA <=> CoA + 3-Oxooctanoyl-CoA  (cytosol)
   Genes: COBRAProtein183 [PSHA_RS00050] or COBRAProtein184 [PSHA_RS07160] or (COBRAProtein185 [PSHA_RS04435] and COBRAProtein186 [PSHA_RS10500])

2. (S)-Hydroxyoctanoyl-CoA:NAD+ oxidoreductase (rxn03246), EC 1.1.1.35
   NAD + (S)-Hydroxyoctanoyl-CoA <=> NADH + H+ + 3-Oxooctanoyl-CoA  (cytosol)
   Genes: COBRAProtein4 [PSHA_RS00055] and COBRAProtein5 [PSHA_RS04715] and COBRAProtein6 [PSHA_RS01980] and COBRAProtein7 [PSHA_RS07180]

3. (S)-3-Hydroxytetradecanoyl-CoA hydro-lyase (rxn03241), EC 4.2.1.17
   (S)-3-Hydroxytetradecanoyl-CoA <=> H2O + (2E)-Tetradecenoyl-CoA  (cytosol)
   Genes: (COBRAProtein167 [PSHA_RS03500] and COBRAProtein168 [PSHA_RS04410] and COBRAProtein169 [PSHA_RS04420]) or (COBRAProtein4 [PSHA_RS00055] and COBRAProtein5 [PSHA_RS04715]) or COBRAProtein170 [PSHA_RS12215]

4. (S)-3-Hydroxyhexadecanoyl-CoA:NAD+ oxidoreductase (rxn03239), EC 1.1.1.35
   NAD + (S)-3-Hydroxyhexadecanoyl-CoA <=> NADH + H+ + 3-Oxopalmitoyl-CoA  (cytosol)
   Genes: COBRAProtein4 [PSHA_RS00055] and COBRAProtein5 [PSHA_RS04715] and COBRAProtein6 [PSHA_RS01980] and COBRAProtein7 [PSHA_RS07180]

5. myristoyl-CoA:acetylCoA C-myristoyltransferase (rxn02804), EC 2.3.1.16
   Acetyl-CoA + Myristoyl-CoA <=> CoA + 3-Oxopalmitoyl-CoA  (cytosol)
   Genes: COBRAProtein183 [PSHA_RS00050] or COBRAProtein184 [PSHA_RS07160] or (COBRAProtein185 [PSHA_RS04435] and COBRAProtein186 [PSHA_RS10500])

6. Lauroyl-CoA:acetyl-CoA C-acyltransferase (rxn06510), EC 2.3.1.16
   Acetyl-CoA + Lauroyl-CoA <=> CoA + 3-Oxotetradecanoyl-CoA  (cytosol)
   Genes: COBRAProtein183 [PSHA_RS00050] or COBRAProtein184 [PSHA_RS07160] or (COBRAProtein185 [PSHA_RS04435] and COBRAProtein186 [PSHA_RS10500])

7. (S)-3-Hydroxytetradecanoyl-CoA:NAD+ oxidoreductase (rxn06777), EC 1.1.1.35
   NAD + (S)-3-Hydroxytetradecanoyl-CoA <=> NADH + H+ + 3-Oxotetradecanoyl-CoA  (cytosol)
   Genes: COBRAProtein4 [PSHA_RS00055] and COBRAProtein5 [PSHA_RS04715] and COBRAProtein6 [PSHA_RS01980] and COBRAProtein7 [PSHA_RS07180]

8. (S)-3-Hydroxydodecanoyl-CoA:NAD+ oxidoreductase (rxn03242), EC 1.1.1.35
   NAD + (S)-3-Hydroxydodecanoyl-CoA <=> NADH + H+ + 3-Oxododecanoyl-CoA  (cytosol)
   Genes: COBRAProtein4 [PSHA_RS00055] and COBRAProtein5 [PSHA_RS04715] and COBRAProtein6 [PSHA_RS01980] and COBRAProtein7 [PSHA_RS07180]

9. Decanoyl-CoA:acetyl-CoA C-acyltransferase (rxn03243), EC 2.3.1.16
   Acetyl-CoA + Decanoyl-CoA <=> CoA + 3-Oxododecanoyl-CoA  (cytosol)
   Genes: COBRAProtein183 [PSHA_RS00050] or COBRAProtein184 [PSHA_RS07160] or (COBRAProtein185 [PSHA_RS04435] and COBRAProtein186 [PSHA_RS10500])

10. (S)-Hydroxydecanoyl-CoA:NAD+ oxidoreductase (rxn03244), EC 1.1.1.35
   NAD + (S)-Hydroxydecanoyl-CoA <=> NADH + H+ + 3-Oxodecanoyl-CoA  (cytosol)
   Genes: COBRAProtein4 [PSHA_RS00055] and COBRAProtein5 [PSHA_RS04715] and COBRAProtein6 [PSHA_RS01980] and COBRAProtein7 [PSHA_RS07180]

11. Octanoyl-CoA:acetyl-CoA C-acyltransferase (rxn02680), EC 2.3.1.16
   Acetyl-CoA + Octanoyl-CoA <=> CoA + 3-Oxodecanoyl-CoA  (cytosol)
   Genes: COBRAProtein183 [PSHA_RS00050] or COBRAProtein184 [PSHA_RS07160] or (COBRAProtein185 [PSHA_RS04435] and COBRAProtein186 [PSHA_RS10500])

12. (S)-Hydroxyhexanoyl-CoA hydro-lyase (rxn03250), EC 4.2.1.17
   (S)-Hydroxyhexanoyl-CoA <=> H2O + (2E)-Hexenoyl-CoA  (cytosol)
   Genes: (COBRAProtein167 [PSHA_RS03500] and COBRAProtein168 [PSHA_RS04410] and COBRAProtein169 [PSHA_RS04420]) or (COBRAProtein4 [PSHA_RS00055] and COBRAProtein5 [PSHA_RS04715]) or COBRAProtein170 [PSHA_RS12215]

13. (S)-Hydroxydecanoyl-CoA hydro-lyase (rxn03245), EC 4.2.1.17
   (S)-Hydroxydecanoyl-CoA <=> H2O + (2E)-Decenoyl-CoA  (cytosol)
   Genes: (COBRAProtein167 [PSHA_RS03500] and COBRAProtein168 [PSHA_RS04410] and COBRAProtein169 [PSHA_RS04420]) or (COBRAProtein4 [PSHA_RS00055] and COBRAProtein5 [PSHA_RS04715]) or COBRAProtein170 [PSHA_RS12215]

14. Acetyl-CoA:acetyl-CoA C-acetyltransferase (rxn00874), EC 2.3.1.9
   Acetyl-CoA + Butyryl-CoA <=> CoA + 3-Oxohexanoyl-CoA  (cytosol)
   Genes: COBRAProtein183 [PSHA_RS00050] or COBRAProtein184 [PSHA_RS07160] or (COBRAProtein185 [PSHA_RS04435] and COBRAProtein186 [PSHA_RS10500])

15. (S)-Hydroxyhexanoyl-CoA:NAD+ oxidoreductase (rxn03249), EC 1.1.1.35
   NAD + (S)-Hydroxyhexanoyl-CoA <=> NADH + H+ + 3-Oxohexanoyl-CoA  (cytosol)
   Genes: COBRAProtein4 [PSHA_RS00055] and COBRAProtein5 [PSHA_RS04715] and COBRAProtein6 [PSHA_RS01980] and COBRAProtein7 [PSHA_RS07180]

16. (S)-3-Hydroxyhexadecanoyl-CoA hydro-lyase (rxn03240), EC 4.2.1.17
   (S)-3-Hydroxyhexadecanoyl-CoA <=> H2O + (2E)-Hexadecenoyl-CoA  (cytosol)
   Genes: (COBRAProtein167 [PSHA_RS03500] and COBRAProtein168 [PSHA_RS04410] and COBRAProtein169 [PSHA_RS04420]) or (COBRAProtein4 [PSHA_RS00055] and COBRAProtein5 [PSHA_RS04715]) or COBRAProtein170 [PSHA_RS12215]

17. (S)-3-Hydroxydodecanoyl-CoA hydro-lyase (rxn02911), EC 4.2.1.17
   (S)-3-Hydroxydodecanoyl-CoA <=> H2O + (2E)-Dodecenoyl-CoA  (cytosol)
   Genes: (COBRAProtein167 [PSHA_RS03500] and COBRAProtein168 [PSHA_RS04410] and COBRAProtein169 [PSHA_RS04420]) or (COBRAProtein4 [PSHA_RS00055] and COBRAProtein5 [PSHA_RS04715]) or COBRAProtein170 [PSHA_RS12215]

18. (S)-Hydroxyoctanoyl-CoA hydro-lyase (rxn03247), EC 4.2.1.17
   (S)-Hydroxyoctanoyl-CoA <=> H2O + (2E)-Octenoyl-CoA  (cytosol)
   Genes: (COBRAProtein167 [PSHA_RS03500] and COBRAProtein168 [PSHA_RS04410] and COBRAProtein169 [PSHA_RS04420]) or (COBRAProtein4 [PSHA_RS00055] and COBRAProtein5 [PSHA_RS04715]) or COBRAProtein170 [PSHA_RS12215]